Galactose metabolism in Acinetobacter calcoaceticus ANC 3680
Subsystem of AGORA2 Acinetobacter calcoaceticus ANC 3680, a genome-scale metabolic model of Acinetobacter calcoaceticus ANC 3680, version 2.01. It holds 4 reactions and 8 genes.

- 2-Dehydro-3-deoxy-D-galactonate 6-phosphate ⇌ Glyceraldehyde 3-phosphate + Pyruvate in the cytosol. 2-dehydro-3-deoxy-6-phosphogalactonate aldolase (EC 4.1.2.21), encoded by WP_004643300.1 or F937_RS09955. MetaNetX MNXR55208.
- D-Glucose 1-phosphate + proton + UTP ⇌ Diphosphate + UDPglucose in the cytosol. UTP-Glucose-1-Phosphate Uridylyltransferase (EC 2.7.7.9), encoded by WP_005037627.1 or F937_RS04100. MetaNetX MNXR69105.
- UDPglucose ⇌ UDP-D-galactose(2-) in the cytosol. UDPglucose 4-Epimerase (EC 5.1.3.2), encoded by F937_RS04085 or F937_RS10760 or DY143_RS09335 [WP_003652214.1]. KEGG R00291; MetaNetX MNXR105057.
- 1,4-Lactone + Water ⇌ 4-Hydroxyacid + proton in the cytosol. 1,4-Lactone hydroxyacylhydrolase, encoded by pth [WP_003653332.1].